A KEGG organism pathway
Organism: Geobacillus stearothermophilus (Prokaryotes > Bacteria > Bacilli > Geobacillus) (part 2 of 2)
The steps and any description are KEGG's general ones. This genome's genes are matched to them by orthology.

Further reactions
- Malonyl-CoA <=> Dodecanoyl-[acyl-carrier protein]. Malonyl-CoA + Acetyl-CoA <=> Dodecanoyl-[acyl-carrier protein] (R11671). Catalysed by 3-oxoacyl-[acyl-carrier protein] reductase: fabG (GT50_02065), GT50_02580, GT50_03515, fabG (GT50_05255), GT50_05390, GT50_17465; enoyl-[acyl-carrier protein] reductase I: GT50_13855; [acyl-carrier-protein] S-malonyltransferase: GT50_02585.
- L-Aspartate <=> Oxaloacetate. L-Aspartate + 2-Oxoglutarate <=> Oxaloacetate + L-Glutamate (R00355, EC 2.6.1.1). Catalysed by aspartate aminotransferase: GT50_16340.
- Oxaloacetate <=> Phosphoenolpyruvate. ATP + Oxaloacetate <=> ADP + Phosphoenolpyruvate + CO2 (R00341, EC 4.1.1.49). Catalysed by phosphoenolpyruvate carboxykinase (ATP): GT50_05800.
- Phosphoenolpyruvate + Glycerone <=> Pyruvate + Glycerone phosphate (R01012, EC 2.7.1.121). Catalysed by phosphoenolpyruvate---glycerone phosphotransferase subunit DhaK: GT50_00910.
- sn-Glycerol 1-phosphate <=> Heptaprenylglyceryl phosphate. sn-Glycerol 1-phosphate + all-trans-Heptaprenyl diphosphate <=> Heptaprenylglyceryl phosphate + Diphosphate (R12699, EC 2.5.1.-). Catalysed by heptaprenylglyceryl phosphate synthase: GT50_11025.
- Heptaprenylglycerol <=> Diacetylheptaprenylglycerol. Heptaprenylglycerol + 2 Acetyl-CoA <=> Diacetylheptaprenylglycerol + 2 CoA (R12701, EC 2.3.1.-). Catalysed by heptaprenylglycerol acetyltransferase: GT50_07205.
- Pyruvate <=> Phosphoenolpyruvate. ATP + Pyruvate <=> ADP + Phosphoenolpyruvate (R00200, EC 2.7.1.40). Catalysed by pyruvate kinase: GT50_05185, GT50_06795.
- Pyruvate <=> Acetyl-CoA. Pyruvate + CoA + NAD+ <=> Acetyl-CoA + CO2 + NADH + H+ (R00209, EC 1.2.1.104). Catalysed by pyruvate dehydrogenase E1 component subunit alpha: GT50_03345, GT50_08000; pyruvate dehydrogenase E1 component subunit beta: GT50_03340, GT50_07995; dihydrolipoyl dehydrogenase: GT50_03330, GT50_15020; pyruvate dehydrogenase E2 component (dihydrolipoyllysine-residue acetyltransferase): GT50_03335, GT50_08005, GT50_13175.
- Pyruvate <=> Acetyl-CoA. 2 Reduced ferredoxin + Acetyl-CoA + CO2 + 2 H+ <=> 2 Oxidized ferredoxin + Pyruvate + CoA (R01196, EC 1.2.7.11). Catalysed by 2-oxoglutarate/2-oxoacid ferredoxin oxidoreductase subunit alpha: GT50_01995; 2-oxoglutarate/2-oxoacid ferredoxin oxidoreductase subunit beta: GT50_01990.
- Sinapyl alcohol <=> Syringyl lignin (R03919, EC 1.11.1.21). Catalysed by catalase-peroxidase: GT50_17695.
- Dopamine <=> 3,4-Dihydroxyphenylacetaldehyde. Dopamine + H2O + Oxygen <=> 3,4-Dihydroxyphenylacetaldehyde + Ammonia + Hydrogen peroxide (R04300, EC 1.4.3.4). Catalysed by monoamine oxidase: GT50_11055.
- L-Tyrosine <=> 3-(4-Hydroxyphenyl)pyruvate. L-Tyrosine + 2-Oxoglutarate <=> 3-(4-Hydroxyphenyl)pyruvate + L-Glutamate (R00734, EC 2.6.1.1, 2.6.1.9). Catalysed by aspartate aminotransferase: GT50_16340; histidinol-phosphate aminotransferase: GT50_16195.
- Coniferyl alcohol <=> Guaiacyl lignin (R02596, EC 1.11.1.21). Catalysed by catalase-peroxidase: GT50_17695.
- 4-Coumaryl alcohol <=> p-Hydroxyphenyl lignin (R04007, EC 1.11.1.21). Catalysed by catalase-peroxidase: GT50_17695.
- Dimethylallyl diphosphate <=> tRNA containing 6-isopentenyladenosine. Dimethylallyl diphosphate + tRNA adenine <=> Diphosphate + tRNA containing 6-isopentenyladenosine (R01122, EC 2.5.1.75). Catalysed by tRNA dimethylallyltransferase: GT50_01935.
- Dimethylallyl diphosphate <=> 1-Hydroxy-2-methyl-2-butenyl 4-diphosphate. Dimethylallyl diphosphate + 2 Oxidized ferredoxin + H2O <=> 1-Hydroxy-2-methyl-2-butenyl 4-diphosphate + 2 Reduced ferredoxin + 2 H+ (R08210, EC 1.17.7.4). Catalysed by 4-hydroxy-3-methylbut-2-en-1-yl diphosphate reductase: GT50_03780.
- L-Valine <=> 3-Methyl-2-oxobutanoic acid. L-Valine + H2O + NAD+ <=> 3-Methyl-2-oxobutanoic acid + Ammonia + NADH + H+ (R01434, EC 1.4.1.9). Catalysed by leucine dehydrogenase: GT50_15010.
- L-Isoleucine <=> (S)-3-Methyl-2-oxopentanoic acid. L-Isoleucine + NAD+ + H2O <=> (S)-3-Methyl-2-oxopentanoic acid + Ammonia + NADH + H+ (R02196, EC 1.4.1.9). Catalysed by leucine dehydrogenase: GT50_15010.
- 2-Oxoglutarate <=> Succinyl-CoA. 2 Reduced ferredoxin + Succinyl-CoA + CO2 + 2 H+ <=> 2 Oxidized ferredoxin + 2-Oxoglutarate + CoA (R01197, EC 1.2.7.11, 1.2.7.3). Catalysed by 2-oxoglutarate/2-oxoacid ferredoxin oxidoreductase subunit alpha: GT50_01995; 2-oxoglutarate/2-oxoacid ferredoxin oxidoreductase subunit beta: GT50_01990.
- 2-Oxoglutarate <=> Succinyl-CoA. 2-Oxoglutarate + CoA + NAD+ <=> Succinyl-CoA + CO2 + NADH + H+ (R08549, EC 1.2.1.105). Catalysed by 2-oxoglutarate dehydrogenase E1 component: GT50_14720; dihydrolipoyl dehydrogenase: GT50_03330, GT50_15020; 2-oxoglutarate dehydrogenase E2 component (dihydrolipoamide succinyltransferase): GT50_14725.
- L-Glutamate <=> 2-Oxoglutarate. 2 L-Glutamate + NADP+ <=> L-Glutamine + 2-Oxoglutarate + NADPH + H+ (R00114, EC 1.4.1.13). Catalysed by glutamate synthase (NADPH) large chain: GT50_00890; glutamate synthase (NADPH) small chain: GT50_00885.
- L-Glutamate <=> L-Glutamyl 5-phosphate. ATP + L-Glutamate <=> ADP + L-Glutamyl 5-phosphate (R00239, EC 2.7.2.11). Catalysed by glutamate 5-kinase: GT50_17220.
- L-Glutamate <=> N-Acetyl-L-glutamate. Acetyl-CoA + L-Glutamate <=> CoA + N-Acetyl-L-glutamate (R00259, EC 2.3.1.1). Catalysed by glutamate N-acetyltransferase / amino-acid N-acetyltransferase: GT50_13635.
- N-Acetyl-L-glutamate <=> N-Acetyl-L-glutamate 5-phosphate. ATP + N-Acetyl-L-glutamate <=> ADP + N-Acetyl-L-glutamate 5-phosphate (R02649, EC 2.7.2.8). Catalysed by acetylglutamate kinase: GT50_13640.
- Uroporphyrinogen I <=> Coproporphyrinogen I. Uroporphyrinogen I <=> Coproporphyrinogen I + 4 CO2 (R04972, EC 4.1.1.37). Catalysed by uroporphyrinogen decarboxylase: GT50_12905.
- Coproporphyrinogen III <=> Coproporphyrin III. Coproporphyrinogen III + 3 Oxygen <=> Coproporphyrin III + 3 Hydrogen peroxide (R04178, EC 1.3.3.15). Catalysed by protoporphyrinogen/coproporphyrinogen III oxidase: GT50_12915.
- Heme <=> Heme O. Heme + H2O + trans,trans-Farnesyl diphosphate <=> Heme O + Diphosphate (R07411, EC 2.5.1.141). Catalysed by heme o synthase: GT50_03225.
- Heme O <=> Heme A. Heme O + H2O + 2 Acceptor <=> Heme A + 2 Reduced acceptor (R07412, EC 1.17.99.9). Catalysed by heme a synthase: GT50_03230.
- 3-Phospho-D-glycerate <=> 3-Phospho-D-glyceroyl phosphate. ATP + 3-Phospho-D-glycerate <=> ADP + 3-Phospho-D-glyceroyl phosphate (R01512, EC 2.7.2.3). Catalysed by phosphoglycerate kinase: pgk (GT50_07045).
- 3-Phospho-D-glycerate <=> 3-Phosphonooxypyruvate. 3-Phospho-D-glycerate + NAD+ <=> 3-Phosphonooxypyruvate + NADH + H+ (R01513, EC 1.1.1.95). Catalysed by D-3-phosphoglycerate dehydrogenase / 2-oxoglutarate reductase: GT50_15920.
- L-Serine <=> Pyruvate. L-Serine <=> Pyruvate + Ammonia (R00220, EC 4.3.1.17, 4.3.1.19). Catalysed by L-serine dehydratase: GT50_02605, GT50_02610; threonine dehydratase: GT50_18040, GT50_18935.
- O-Phospho-L-serine <=> 3-Phosphonooxypyruvate. O-Phospho-L-serine + 2-Oxoglutarate <=> 3-Phosphonooxypyruvate + L-Glutamate (R04173, EC 2.6.1.52). Catalysed by phosphoserine aminotransferase: GT50_12840.
- L-Cystathionine <=> L-Cysteine. L-Cystathionine + H2O <=> L-Cysteine + Ammonia + 2-Oxobutanoate (R01001, EC 4.4.1.1). Catalysed by cystathionine gamma-lyase / homocysteine desulfhydrase: GT50_04120.
- L-Cystathionine <=> L-Homocysteine. L-Cystathionine + H2O <=> L-Homocysteine + Ammonia + Pyruvate (R01286, EC 4.4.1.13). Catalysed by cysteine-S-conjugate beta-lyase: GT50_14025; cysteine-S-conjugate beta-lyase: GT50_06285.
- L-Homocysteine <=> L-Methionine. 5-Methyltetrahydrofolate + L-Homocysteine <=> Tetrahydrofolate + L-Methionine (R00946, EC 2.1.1.13). Catalysed by 5-methyltetrahydrofolate--homocysteine methyltransferase: GT50_13200; methionine synthase / methylenetetrahydrofolate reductase (NADH): GT50_13205.
- 2-(2'-Methylthio)ethylmalic acid <=> 3-(2'-Methylthio)ethylmalic acid (R08620, EC 4.2.1.170). Catalysed by 3-isopropylmalate/(R)-2-methylmalate dehydratase large subunit: GT50_04735.
- 2-Oxo-5-methylthiopentanoic acid <=> Homomethionine. 2-Oxo-5-methylthiopentanoic acid + L-Amino acid <=> Homomethionine + 2-Oxo acid (R08622, EC 2.6.1.-). Catalysed by branched-chain amino acid aminotransferase: GT50_04775.
- D-Glycerate <=> 2-Phospho-D-glycerate. D-Glycerate + ATP <=> 2-Phospho-D-glycerate + ADP (R08572, EC 2.7.1.165). Catalysed by glycerate 2-kinase: GT50_09105.
- 2-Phospho-D-glycerate <=> Phosphoenolpyruvate. 2-Phospho-D-glycerate <=> Phosphoenolpyruvate + H2O (R00658, EC 4.2.1.11). Catalysed by enolase 1/2/3: eno (GT50_07030).
- 2-Phospho-D-glycerate <=> 3-Phospho-D-glycerate (R01518, EC 5.4.2.12). Catalysed by 2,3-bisphosphoglycerate-independent phosphoglycerate mutase: GT50_07035.
- Ammonia <=> L-Glutamine. L-Glutamine + H2O <=> L-Glutamate + Ammonia (R00256, EC 3.5.1.2, 6.3.5.5). Catalysed by glutaminase: GT50_16700; carbamoyl-phosphate synthase large subunit: GT50_02885, GT50_07455, GT50_13655; carbamoyl-phosphate synthase small subunit: GT50_02890, GT50_13650; phosphoribosylformylglycinamidine synthase subunit PurQ / glutaminase: GT50_10965.
- L-Proline <=> (S)-1-Pyrroline-5-carboxylate. L-Proline + NAD+ <=> (S)-1-Pyrroline-5-carboxylate + NADH + H+ (R01248, EC 1.5.1.2). Catalysed by pyrroline-5-carboxylate reductase: GT50_15485.
- L-Proline <=> (S)-1-Pyrroline-5-carboxylate. L-Proline + NADP+ <=> (S)-1-Pyrroline-5-carboxylate + NADPH + H+ (R01251, EC 1.5.1.2). Catalysed by pyrroline-5-carboxylate reductase: GT50_15485.
- L-Proline <=> (S)-1-Pyrroline-5-carboxylate. L-Proline + Quinone <=> (S)-1-Pyrroline-5-carboxylate + Hydroquinone (R01253, EC 1.5.5.2). Catalysed by proline dehydrogenase: GT50_06750.
- ATP + Glycerol <=> ADP + sn-Glycerol 3-phosphate (R00847, EC 2.7.1.30). Catalysed by glycerol kinase: glpK (GT50_01670).
- Links D-Glyceraldehyde and D-Glycerate. D-Glyceraldehyde + NAD+ + H2O <=> D-Glycerate + NADH + H+ (R01752, EC 1.2.1.3). Catalysed by aldehyde dehydrogenase (NAD+): GT50_10455.
- CDP-diacylglycerol <=> Phosphatidylserine. CDP-diacylglycerol + L-Serine <=> CMP + Phosphatidylserine (R01800, EC 2.7.8.8). Catalysed by CDP-diacylglycerol---serine O-phosphatidyltransferase: GT50_04060.
- Phosphatidylserine <=> Phosphatidylethanolamine. Phosphatidylserine <=> Phosphatidylethanolamine + CO2 (R02055, EC 4.1.1.65). Catalysed by phosphatidylserine decarboxylase: GT50_04055.
- Phosphatidate <=> CDP-diacylglycerol. CTP + Phosphatidate <=> Diphosphate + CDP-diacylglycerol (R01799, EC 2.7.7.41). Catalysed by phosphatidate cytidylyltransferase: GT50_02245.
- Phosphatidate <=> 1-Acyl-sn-glycerol 3-phosphate. Phosphatidate + CoA <=> 1-Acyl-sn-glycerol 3-phosphate + Acyl-CoA (R02241, EC 2.3.1.51). Catalysed by 1-acyl-sn-glycerol-3-phosphate acyltransferase: GT50_16050.
- 1,2-Diacyl-sn-glycerol <=> Phosphatidate. ATP + 1,2-Diacyl-sn-glycerol <=> ADP + Phosphatidate (R02240, EC 2.7.1.107). Catalysed by diacylglycerol kinase (ATP): GT50_11495, GT50_14240.
- ADP <=> ATP. ATP + NDP <=> ADP + Nucleoside triphosphate (R00331, EC 2.7.4.6). Catalysed by nucleoside-diphosphate kinase: GT50_16140.
- L-Ornithine <=> L-Glutamate 5-semialdehyde. L-Ornithine + 2-Oxoglutarate <=> L-Glutamate 5-semialdehyde + L-Glutamate (R00667, EC 2.6.1.13). Catalysed by ornithine--oxo-acid transaminase: rocD (GT50_10405).
- L-Glutamate 5-semialdehyde <=> L-Glutamyl 5-phosphate. L-Glutamate 5-semialdehyde + Orthophosphate + NADP+ <=> L-Glutamyl 5-phosphate + NADPH + H+ (R03313, EC 1.2.1.41). Catalysed by glutamate-5-semialdehyde dehydrogenase: proA (GT50_17215).
- N-Acetyl-L-glutamate 5-semialdehyde <=> N-Acetyl-L-glutamate 5-phosphate. N-Acetyl-L-glutamate 5-semialdehyde + Orthophosphate + NADP+ <=> N-Acetyl-L-glutamate 5-phosphate + NADPH + H+ (R03443, EC 1.2.1.38). Catalysed by N-acetyl-gamma-glutamyl-phosphate reductase: GT50_13630.
- S-Adenosylmethioninamine + Putrescine <=> Spermidine. S-Adenosylmethioninamine + Putrescine <=> 5'-Methylthioadenosine + Spermidine (R01920, EC 2.5.1.16). Catalysed by spermidine synthase: GT50_08770, GT50_17765.
- sn-Glycerol 3-phosphate <=> Glycerone phosphate. sn-Glycerol 3-phosphate + NAD+ <=> Glycerone phosphate + NADH + H+ (R00842, EC 1.1.1.94). Catalysed by glycerol-3-phosphate dehydrogenase (NAD(P)+): gpsA (GT50_16085).
- sn-Glycerol 3-phosphate <=> Glycerone phosphate. sn-Glycerol 3-phosphate + NADP+ <=> Glycerone phosphate + NADPH + H+ (R00844, EC 1.1.1.94). Catalysed by glycerol-3-phosphate dehydrogenase (NAD(P)+): gpsA.
- sn-Glycerol 3-phosphate <=> Glycerone phosphate. sn-Glycerol 3-phosphate + FAD <=> Glycerone phosphate + FADH2 (R00848, EC 1.1.5.3). Catalysed by glycerol-3-phosphate dehydrogenase: GT50_16445.
- sn-Glycerol 3-phosphate <=> 1-Acyl-sn-glycerol 3-phosphate. Acyl phosphate + sn-Glycerol 3-phosphate <=> 1-Acyl-sn-glycerol 3-phosphate + Orthophosphate (R12241, EC 2.3.1.275). Catalysed by acyl phosphate:glycerol-3-phosphate acyltransferase: GT50_18005.
- D-Ribulose 5-phosphate <=> D-Xylulose 5-phosphate (R01529, EC 5.1.3.1). Catalysed by ribulose-phosphate 3-epimerase: GT50_02640.
- 2-Polyprenyl-6-methoxy-1,4-benzoquinone <=> 2-Polyprenyl-3-methyl-6-methoxy-1,4-benzoquinone. 2-Polyprenyl-6-methoxy-1,4-benzoquinone + S-Adenosyl-L-methionine <=> 2-Polyprenyl-3-methyl-6-methoxy-1,4-benzoquinone + S-Adenosyl-L-homocysteine (R08774). Catalysed by demethylmenaquinone methyltransferase / 2-methoxy-6-polyprenyl-1,4-benzoquinol methylase: GT50_16130.
- D-Fructose 6-phosphate <=> D-Fructose 1,6-bisphosphate. ATP + D-Fructose 6-phosphate <=> ADP + D-Fructose 1,6-bisphosphate (R00756, EC 2.7.1.11). Catalysed by 6-phosphofructokinase 1: GT50_05190.
- D-Fructose 1,6-bisphosphate <=> Glycerone phosphate + D-Glyceraldehyde 3-phosphate (R01068, EC 4.1.2.13). Catalysed by fructose-bisphosphate aldolase, class II: GT50_08670.
- D-Glyceraldehyde 3-phosphate <=> Glycerone phosphate (R01015, EC 5.3.1.1). Catalysed by triosephosphate isomerase (TIM): tpiA (GT50_07040).
- D-Glyceraldehyde 3-phosphate <=> 3-Phospho-D-glyceroyl phosphate. D-Glyceraldehyde 3-phosphate + Orthophosphate + NAD+ <=> 3-Phospho-D-glyceroyl phosphate + NADH + H+ (R01061, EC 1.2.1.12, 1.2.1.59). Catalysed by glyceraldehyde 3-phosphate dehydrogenase (phosphorylating): GT50_07050; glyceraldehyde-3-phosphate dehydrogenase (NAD(P)+) (phosphorylating): GT50_05120.
- D-Glyceraldehyde 3-phosphate <=> 3-Phospho-D-glyceroyl phosphate. D-Glyceraldehyde 3-phosphate + Orthophosphate + NADP+ <=> 3-Phospho-D-glyceroyl phosphate + NADPH + H+ (R01063, EC 1.2.1.59). Catalysed by glyceraldehyde-3-phosphate dehydrogenase (NAD(P)+) (phosphorylating): GT50_05120.
- D-Glyceraldehyde 3-phosphate + D-Fructose 6-phosphate <=> D-Erythrose 4-phosphate + D-Xylulose 5-phosphate. D-Fructose 6-phosphate + D-Glyceraldehyde 3-phosphate <=> D-Erythrose 4-phosphate + D-Xylulose 5-phosphate (R01067, EC 2.2.1.1). Catalysed by transketolase: GT50_01830.
- D-Glyceraldehyde 3-phosphate + Sedoheptulose 7-phosphate <=> D-Xylulose 5-phosphate + D-Ribose 5-phosphate. Sedoheptulose 7-phosphate + D-Glyceraldehyde 3-phosphate <=> D-Ribose 5-phosphate + D-Xylulose 5-phosphate (R01641, EC 2.2.1.1). Catalysed by transketolase: GT50_01830.
- D-Ribose 5-phosphate <=> 5-Phospho-alpha-D-ribose 1-diphosphate. ATP + D-Ribose 5-phosphate <=> AMP + 5-Phospho-alpha-D-ribose 1-diphosphate (R01049, EC 2.7.6.1). Catalysed by ribose-phosphate pyrophosphokinase: GT50_09610.
- D-Ribose 5-phosphate <=> D-Ribulose 5-phosphate (R01056, EC 5.3.1.6). Catalysed by ribose 5-phosphate isomerase B: GT50_08580.
- D-Glyceraldehyde 3-phosphate + Sedoheptulose 7-phosphate <=> D-Erythrose 4-phosphate + D-Fructose 6-phosphate. Sedoheptulose 7-phosphate + D-Glyceraldehyde 3-phosphate <=> D-Erythrose 4-phosphate + D-Fructose 6-phosphate (R08575, EC 2.2.1.2). Catalysed by transaldolase: GT50_08660.
- D-Fructose 6-phosphate <=> D-Fructose 1,6-bisphosphate. D-Fructose 1,6-bisphosphate + H2O <=> D-Fructose 6-phosphate + Orthophosphate (R00762, EC 3.1.3.11). Catalysed by fructose-1,6-bisphosphatase II: glpX (GT50_08650).
- 2-Oxoadipate <=> Glutaryl-CoA. 2-Oxoadipate + CoA + NAD+ <=> Glutaryl-CoA + CO2 + NADH + H+ (R01933, EC 1.2.1.-). Catalysed by dihydrolipoyl dehydrogenase: GT50_03330, GT50_15020; 2-oxoglutarate dehydrogenase E2 component (dihydrolipoamide succinyltransferase): GT50_14725.
- Indole <=> L-Tryptophan. L-Serine + Indole <=> L-Tryptophan + H2O (R00674, EC 4.2.1.20). Catalysed by tryptophan synthase alpha chain: GT50_16190; tryptophan synthase beta chain: GT50_16185.
- S-Adenosyl-L-methionine <=> S-Adenosylmethioninamine. S-Adenosyl-L-methionine + H+ <=> S-Adenosylmethioninamine + CO2 (R00178, EC 4.1.1.50). Catalysed by S-adenosylmethionine decarboxylase: GT50_05115.
- 2,3,4,5-Tetrahydrodipicolinate <=> N-Acetyl-L-2-amino-6-oxopimelate. 2,3,4,5-Tetrahydrodipicolinate + Acetyl-CoA + H2O <=> N-Acetyl-L-2-amino-6-oxopimelate + CoA (R04364, EC 2.3.1.89). Catalysed by tetrahydrodipicolinate N-acetyltransferase: GT50_03390.
- L-Arginine <=> Urea + L-Ornithine. L-Arginine + H2O <=> L-Ornithine + Urea (R00551, EC 3.5.3.1). Catalysed by arginase: GT50_10305.
- L-Arginine <=> Agmatine. L-Arginine <=> Agmatine + CO2 (R00566, EC 4.1.1.19). Catalysed by arginine decarboxylase: GT50_03310.
- Agmatine <=> Putrescine. Agmatine + H2O <=> Putrescine + Urea (R01157, EC 3.5.3.11). Catalysed by agmatinase: GT50_08765.
- Propanoyl-CoA <=> (S)-Methylmalonyl-CoA. ATP + Propanoyl-CoA + HCO3- <=> ADP + Orthophosphate + (S)-Methylmalonyl-CoA (R01859, EC 6.4.1.3). Catalysed by propionyl-CoA carboxylase beta subunit: GT50_15240.
- Prephenate <=> 3-(4-Hydroxyphenyl)pyruvate. Prephenate + NAD+ <=> 3-(4-Hydroxyphenyl)pyruvate + CO2 + NADH + H+ (R01728, EC 1.3.1.12). Catalysed by prephenate dehydrogenase: GT50_16200.
- Isocitrate <=> Oxalosuccinate. Isocitrate + NADP+ <=> Oxalosuccinate + NADPH + H+ (R01899, EC 1.1.1.42). Catalysed by isocitrate dehydrogenase: GT50_05165.
- Oxalosuccinate <=> 2-Oxoglutarate. Oxalosuccinate <=> 2-Oxoglutarate + CO2 (R00268, EC 1.1.1.42). Catalysed by isocitrate dehydrogenase: GT50_05165.
- (S)-Malate <=> Oxaloacetate. (S)-Malate + Quinone <=> Oxaloacetate + Hydroquinone (R00361, EC 1.1.5.4). Catalysed by malate dehydrogenase (quinone): GT50_01120.
- (S)-Malate <=> Fumarate. (S)-Malate <=> Fumarate + H2O (R01082, EC 4.2.1.2). Catalysed by fumarate hydratase, class I: GT50_11925; fumarate hydratase, class II: GT50_10840.
- D-Glucose 1-phosphate <=> alpha-D-Glucose 6-phosphate (R00959, EC 5.4.2.2). Catalysed by phosphoglucomutase: GT50_12505; phosphomannomutase / phosphoglucomutase: GT50_11585.
- alpha-D-Glucose 6-phosphate <=> beta-D-Glucose 6-phosphate (R02739, EC 5.3.1.9). Catalysed by glucose-6-phosphate isomerase: GT50_06245.
- beta-D-Glucose 6-phosphate <=> D-Glucono-1,5-lactone 6-phosphate. beta-D-Glucose 6-phosphate + NADP+ <=> D-Glucono-1,5-lactone 6-phosphate + NADPH + H+ (R02736, EC 1.1.1.363, 1.1.1.49). Catalysed by glucose-6-phosphate 1-dehydrogenase: GT50_15465.
- 6-Phospho-D-gluconate <=> D-Ribulose 5-phosphate. 6-Phospho-D-gluconate + NADP+ <=> D-Ribulose 5-phosphate + CO2 + NADPH + H+ (R01528, EC 1.1.1.44). Catalysed by 6-phosphogluconate dehydrogenase: GT50_15360.
- 6-Phospho-D-gluconate <=> D-Ribulose 5-phosphate. 6-Phospho-D-gluconate + NAD+ <=> D-Ribulose 5-phosphate + CO2 + NADH + H+ (R10221, EC 1.1.1.343). Catalysed by 6-phosphogluconate dehydrogenase: GT50_15360.
- beta-D-Glucose 6-phosphate <=> D-Glucono-1,5-lactone 6-phosphate. beta-D-Glucose 6-phosphate + NAD+ <=> D-Glucono-1,5-lactone 6-phosphate + NADH + H+ (R10907, EC 1.1.1.363). Catalysed by glucose-6-phosphate 1-dehydrogenase: GT50_15465.
- alpha-D-Glucose 6-phosphate <=> beta-D-Fructose 6-phosphate (R02740, EC 5.3.1.9). Catalysed by glucose-6-phosphate isomerase: GT50_06245.
- alpha-D-Glucose 6-phosphate <=> D-Fructose 6-phosphate (R13199, EC 5.3.1.9). Catalysed by glucose-6-phosphate isomerase: GT50_06245.
- D-Glucose 1-phosphate <=> D-Glucose 6-phosphate (R08639, EC 5.4.2.2). Catalysed by phosphoglucomutase: GT50_12505; phosphomannomutase / phosphoglucomutase: GT50_11585.
- D-Glucose 6-phosphate <=> D-Glucose. ATP + D-Glucose <=> ADP + D-Glucose 6-phosphate (R00299, EC 2.7.1.2). Catalysed by glucokinase: GT50_03595.
- D-Gluconic acid <=> 6-Phospho-D-gluconate. ATP + D-Gluconic acid <=> ADP + 6-Phospho-D-gluconate (R01737, EC 2.7.1.12). Catalysed by gluconokinase: GT50_18890.
- D-Glucose 6-phosphate <=> D-Fructose 6-phosphate (R00771, EC 5.3.1.9). Catalysed by glucose-6-phosphate isomerase: GT50_06245.
- 1D-myo-Inositol 3-phosphate <=> myo-Inositol. 1D-myo-Inositol 3-phosphate + H2O <=> myo-Inositol + Orthophosphate (R01187, EC 3.1.3.25). Catalysed by myo-inositol-1(or 4)-monophosphatase: GT50_03290.
- Starch <=> D-Glucose 1-phosphate. Starch + Orthophosphate <=> Amylose + D-Glucose 1-phosphate (R02111, EC 2.4.1.1). Catalysed by glycogen phosphorylase: GT50_05995; pullulanase: GT50_05665.
- Starch <=> Maltose + Dextrin. Starch <=> Dextrin + Maltose (R02112, EC 3.2.1.1, 3.2.1.133). Catalysed by alpha-amylase: GT50_07800; cyclomaltodextrinase / maltogenic alpha-amylase / neopullulanase: GT50_13130.
- Maltodextrin <=> Maltose. Maltodextrin + H2O <=> Maltose (R11262, EC 3.2.1.1, 3.2.1.133). Catalysed by alpha-amylase: GT50_07800; cyclomaltodextrinase / maltogenic alpha-amylase / neopullulanase: GT50_13130.
- L-Homoserine <=> O-Succinyl-L-homoserine. Succinyl-CoA + L-Homoserine <=> CoA + O-Succinyl-L-homoserine (R01777, EC 2.3.1.46). Catalysed by homoserine O-succinyltransferase/O-acetyltransferase: GT50_18130.
- O-Succinyl-L-homoserine <=> Succinate + L-Cystathionine. O-Succinyl-L-homoserine + L-Cysteine <=> L-Cystathionine + Succinate (R03260, EC 2.5.1.48). Catalysed by cystathionine gamma-synthase: GT50_14020.
- Succinate <=> Succinyl-CoA. ATP + Succinate + CoA <=> ADP + Orthophosphate + Succinyl-CoA (R00405, EC 6.2.1.5). Catalysed by succinyl-CoA synthetase alpha subunit: GT50_02470; succinyl-CoA synthetase beta subunit: sucC (GT50_02475).
- Succinate <=> Fumarate. Quinone + Succinate <=> Hydroquinone + Fumarate (R02164, EC 1.3.5.1). Catalysed by succinate dehydrogenase flavoprotein subunit: sdhA (GT50_04830); succinate dehydrogenase iron-sulfur subunit: sdhB (GT50_04825); succinate dehydrogenase cytochrome b subunit: GT50_04835.
- L-Threonine <=> 2-Oxobutanoate. L-Threonine <=> 2-Oxobutanoate + Ammonia (R00996, EC 4.3.1.19). Catalysed by threonine dehydratase: GT50_18040, GT50_18935.
- Fe-coproporphyrin III <=> Coproporphyrin III. Fe-coproporphyrin III + 2 H+ <=> Coproporphyrin III + Fe2+ (R11329, EC 4.99.1.9). Catalysed by protoporphyrin/coproporphyrin ferrochelatase: GT50_12910.
- Aminofructose 6-phosphate <=> Iminoerythrose 4-phosphate. Aminofructose 6-phosphate + D-Ribose 5-phosphate <=> Iminoerythrose 4-phosphate + Sedoheptulose 7-phosphate (R06590, EC 2.2.1.1). Catalysed by transketolase: GT50_01830.
- AMP <=> ADP. ATP + AMP <=> 2 ADP (R00127, EC 2.7.4.3). Catalysed by adenylate kinase: GT50_10130.
- IMP <=> 1-(5'-Phosphoribosyl)-5-formamido-4-imidazolecarboxamide. IMP + H2O <=> 1-(5'-Phosphoribosyl)-5-formamido-4-imidazolecarboxamide (R01127, EC 3.5.4.10). Catalysed by phosphoribosylaminoimidazolecarboxamide formyltransferase / IMP cyclohydrolase: purH (GT50_10990).
- IMP <=> Xanthosine 5'-phosphate. IMP + NAD+ + H2O <=> Xanthosine 5'-phosphate + NADH + H+ (R01130, EC 1.1.1.205). Catalysed by IMP dehydrogenase: GT50_09370.
- Xanthosine 5'-phosphate <=> Xanthine. Xanthosine 5'-phosphate + Diphosphate <=> Xanthine + 5-Phospho-alpha-D-ribose 1-diphosphate (R02142, EC 2.4.2.22, 2.4.2.8). Catalysed by hypoxanthine phosphoribosyltransferase: GT50_09705; xanthine phosphoribosyltransferase: GT50_19205.
- Xanthosine 5'-phosphate <=> Xanthosine. Xanthosine 5'-phosphate + H2O <=> Xanthosine + Orthophosphate (R02719, EC 3.1.3.5). Catalysed by 5'-nucleotidase: GT50_06585, GT50_17955.
- Xanthosine <=> Xanthine. Xanthosine + Orthophosphate <=> Xanthine + alpha-D-Ribose 1-phosphate (R02297, EC 2.4.2.1). Catalysed by purine-nucleoside phosphorylase: GT50_15580; purine-nucleoside phosphorylase: GT50_19015.
- L-Asparagine <=> L-Aspartate. L-Asparagine + H2O <=> L-Aspartate + Ammonia (R00485, EC 3.5.1.1). Catalysed by L-asparaginase: GT50_16015.
- Sulfate <=> Adenylyl sulfate. ATP + Sulfate <=> Diphosphate + Adenylyl sulfate (R00529, EC 2.7.7.4). Catalysed by sulfate adenylyltransferase: sat (GT50_11865).
- L-Asparagine <=> L-Aspartate. ATP + L-Aspartate + L-Glutamine + H2O <=> AMP + Diphosphate + L-Asparagine + L-Glutamate (R00578, EC 6.3.5.4). Catalysed by asparagine synthase (glutamine-hydrolysing): GT50_13105, GT50_14155.
- (S)-Lactate <=> Pyruvate. (S)-Lactate + NAD+ <=> Pyruvate + NADH + H+ (R00703, EC 1.1.1.27). Catalysed by L-lactate dehydrogenase: GT50_12230.
- Ethanol <=> Acetaldehyde. Ethanol + NAD+ <=> Acetaldehyde + NADH + H+ (R00754, EC 1.1.1.1). Catalysed by S-(hydroxymethyl)glutathione dehydrogenase / alcohol dehydrogenase: GT50_05370.
- 5-Phosphoribosylamine <=> 5-Phospho-alpha-D-ribose 1-diphosphate. 5-Phosphoribosylamine + Diphosphate + L-Glutamate <=> L-Glutamine + 5-Phospho-alpha-D-ribose 1-diphosphate + H2O (R01072, EC 2.4.2.14). Catalysed by amidophosphoribosyltransferase: GT50_10975.
- L-Leucine <=> 4-Methyl-2-oxopentanoate. L-Leucine + H2O + NAD+ <=> 4-Methyl-2-oxopentanoate + Ammonia + NADH + H+ (R01088, EC 1.4.1.9). Catalysed by leucine dehydrogenase: GT50_15010.
- L-Leucine <=> 4-Methyl-2-oxopentanoate. L-Leucine + 2-Oxoglutarate <=> 4-Methyl-2-oxopentanoate + L-Glutamate (R01090, EC 2.6.1.42). Catalysed by branched-chain amino acid aminotransferase: GT50_04775.
- Butanoyl-CoA <=> Crotonoyl-CoA. Butanoyl-CoA + FAD <=> FADH2 + Crotonoyl-CoA (R01175, EC 1.3.8.1, 1.3.8.7). Catalysed by butyryl-CoA dehydrogenase: GT50_08715; acyl-CoA dehydrogenase: GT50_01910, GT50_03505, GT50_05400, GT50_17460.
- alpha-D-Glucose <=> beta-D-Glucose (R01602, EC 5.1.3.3). Catalysed by aldose 1-epimerase: GT50_18690.
- beta-D-Glucose <=> beta-D-Glucose 6-phosphate. ATP + beta-D-Glucose <=> ADP + beta-D-Glucose 6-phosphate (R01600, EC 2.7.1.2). Catalysed by glucokinase: GT50_03595.
- Apo-[acyl-carrier protein] <=> Acyl-carrier protein. CoA + Apo-[acyl-carrier protein] <=> Adenosine 3',5'-bisphosphate + Acyl-carrier protein (R01625, EC 2.7.8.7). Catalysed by holo-[acyl-carrier protein] synthase: GT50_10620.
- alpha-D-Glucose <=> alpha-D-Glucose 6-phosphate. ATP + alpha-D-Glucose <=> ADP + alpha-D-Glucose 6-phosphate (R01786, EC 2.7.1.2). Catalysed by glucokinase: GT50_03595.
- N-Acetylornithine <=> N-Acetyl-L-glutamate 5-semialdehyde. N-Acetylornithine + 2-Oxoglutarate <=> N-Acetyl-L-glutamate 5-semialdehyde + L-Glutamate (R02283, EC 2.6.1.11). Catalysed by acetylornithine/N-succinyldiaminopimelate aminotransferase: GT50_13645.
- N6-Acetyl-LL-2,6-diaminoheptanedioate <=> LL-2,6-Diaminoheptanedioate. N6-Acetyl-LL-2,6-diaminoheptanedioate + H2O <=> Acetate + LL-2,6-Diaminoheptanedioate (R02733, EC 3.5.1.47). Catalysed by N-acetyldiaminopimelate deacetylase: GT50_03385.
- (S)-2-Methylbutanoyl-CoA <=> 2-Methylbut-2-enoyl-CoA. (S)-2-Methylbutanoyl-CoA + Acceptor <=> 2-Methylbut-2-enoyl-CoA + Reduced acceptor (R03172, EC 1.3.8.1, 1.3.8.7). Catalysed by butyryl-CoA dehydrogenase: GT50_08715; acyl-CoA dehydrogenase: GT50_01910, GT50_03505, GT50_05400, GT50_17460.
- Links (S)-2-Methylbutanoyl-CoA and CoA. (S)-2-Methylbutanoyl-CoA + Enzyme N6-(dihydrolipoyl)lysine <=> CoA + [Dihydrolipoyllysine-residue (2-methylpropanoyl)transferase] S-(2-methylbutanoyl)dihydrolipoyllysine (R03174, EC 2.3.1.168). Catalysed by 2-oxoisovalerate dehydrogenase E2 component (dihydrolipoyl transacylase): GT50_15035.
- 5-Phosphoribosylamine <=> 5'-Phosphoribosylglycinamide. ATP + 5-Phosphoribosylamine + Glycine <=> ADP + Orthophosphate + 5'-Phosphoribosylglycinamide (R04144, EC 6.3.4.13). Catalysed by phosphoribosylamine---glycine ligase: GT50_10995.
- 5'-Phosphoribosylglycinamide <=> 5'-Phosphoribosyl-N-formylglycinamide. 10-Formyltetrahydrofolate + 5'-Phosphoribosylglycinamide <=> Tetrahydrofolate + 5'-Phosphoribosyl-N-formylglycinamide (R04325, EC 2.1.2.2). Catalysed by phosphoribosylglycinamide formyltransferase 1: GT50_10985.
- 5'-Phosphoribosyl-N-formylglycinamide <=> 2-(Formamido)-N1-(5'-phosphoribosyl)acetamidine. ATP + 5'-Phosphoribosyl-N-formylglycinamide + L-Glutamine + H2O <=> ADP + Orthophosphate + 2-(Formamido)-N1-(5'-phosphoribosyl)acetamidine + L-Glutamate (R04463, EC 6.3.5.3). Catalysed by phosphoribosylformylglycinamidine synthase subunit PurS: GT50_10960; phosphoribosylformylglycinamidine synthase subunit PurQ / glutaminase: GT50_10965; phosphoribosylformylglycinamidine synthase subunit PurL: GT50_10970.
- 2-(Formamido)-N1-(5'-phosphoribosyl)acetamidine <=> Aminoimidazole ribotide. ATP + 2-(Formamido)-N1-(5'-phosphoribosyl)acetamidine <=> ADP + Orthophosphate + Aminoimidazole ribotide (R04208, EC 6.3.3.1). Catalysed by phosphoribosylformylglycinamidine cyclo-ligase: GT50_10980.
- Aminoimidazole ribotide <=> 5-Carboxyamino-1-(5-phospho-D-ribosyl)imidazole. ATP + Aminoimidazole ribotide + HCO3- <=> ADP + Orthophosphate + 5-Carboxyamino-1-(5-phospho-D-ribosyl)imidazole (R07404, EC 6.3.4.18). Catalysed by 5-(carboxyamino)imidazole ribonucleotide synthase: GT50_10945.
- 5-Carboxyamino-1-(5-phospho-D-ribosyl)imidazole <=> 1-(5-Phospho-D-ribosyl)-5-amino-4-imidazolecarboxylate (R07405, EC 5.4.99.18). Catalysed by 5-(carboxyamino)imidazole ribonucleotide mutase: GT50_10940.
- 1-(5-Phospho-D-ribosyl)-5-amino-4-imidazolecarboxylate <=> 1-(5'-Phosphoribosyl)-5-amino-4-(N-succinocarboxamide)-imidazole. ATP + 1-(5-Phospho-D-ribosyl)-5-amino-4-imidazolecarboxylate + L-Aspartate <=> ADP + Orthophosphate + 1-(5'-Phosphoribosyl)-5-amino-4-(N-succinocarboxamide)-imidazole (R04591, EC 6.3.2.6). Catalysed by phosphoribosylaminoimidazole-succinocarboxamide synthase: GT50_10955.
- 1-(5'-Phosphoribosyl)-5-amino-4-(N-succinocarboxamide)-imidazole <=> 1-(5'-Phosphoribosyl)-5-amino-4-imidazolecarboxamide. 1-(5'-Phosphoribosyl)-5-amino-4-(N-succinocarboxamide)-imidazole <=> Fumarate + 1-(5'-Phosphoribosyl)-5-amino-4-imidazolecarboxamide (R04559, EC 4.3.2.2). Catalysed by adenylosuccinate lyase: GT50_10950.
- 1-(5'-Phosphoribosyl)-5-amino-4-imidazolecarboxamide <=> 1-(5'-Phosphoribosyl)-5-formamido-4-imidazolecarboxamide. 10-Formyltetrahydrofolate + 1-(5'-Phosphoribosyl)-5-amino-4-imidazolecarboxamide <=> Tetrahydrofolate + 1-(5'-Phosphoribosyl)-5-formamido-4-imidazolecarboxamide (R04560, EC 2.1.2.3). Catalysed by phosphoribosylaminoimidazolecarboxamide formyltransferase / IMP cyclohydrolase: purH.
- N6-Acetyl-LL-2,6-diaminoheptanedioate <=> N-Acetyl-L-2-amino-6-oxopimelate. N6-Acetyl-LL-2,6-diaminoheptanedioate + 2-Oxoglutarate <=> N-Acetyl-L-2-amino-6-oxopimelate + L-Glutamate (R04467, EC 2.6.1.-). Catalysed by aminotransferase: GT50_03470.
- 2-Octaprenyl-6-methoxy-1,4-benzoquinone <=> 2-Octaprenyl-3-methyl-6-methoxy-1,4-benzoquinone. 2-Octaprenyl-6-methoxy-1,4-benzoquinone + S-Adenosyl-L-methionine <=> 2-Octaprenyl-3-methyl-6-methoxy-1,4-benzoquinone + S-Adenosyl-L-homocysteine (R04990). Catalysed by demethylmenaquinone methyltransferase / 2-methoxy-6-polyprenyl-1,4-benzoquinol methylase: GT50_16130.
- UDP-glucose <=> D-Glucose 1-phosphate. UTP + D-Glucose 1-phosphate <=> Diphosphate + UDP-glucose (R00289, EC 2.7.7.9). Catalysed by UTP--glucose-1-phosphate uridylyltransferase: GT50_08235.
- D-Fructose <=> D-Fructose 6-phosphate. ATP + D-Fructose <=> ADP + D-Fructose 6-phosphate (R00760, EC 2.7.1.4). Catalysed by fructokinase: GT50_07935.
- Sucrose <=> D-Fructose. Sucrose + H2O <=> D-Fructose + D-Glucose (R00801, EC 3.2.1.20). Catalysed by alpha-glucosidase: GT50_12585.
- (S)-3-Methyl-2-oxopentanoic acid + Enzyme N6-(lipoyl)lysine <=> [Dihydrolipoyllysine-residue (2-methylpropanoyl)transferase] S-(2-methylbutanoyl)dihydrolipoyllysine + CO2 (R04225, EC 1.2.4.4). Catalysed by 2-oxoisovalerate dehydrogenase E1 component subunit alpha: GT50_15025; 2-oxoisovalerate dehydrogenase E1 component subunit beta: GT50_15030.
- Enzyme N6-(dihydrolipoyl)lysine + NAD+ <=> Enzyme N6-(lipoyl)lysine + NADH + H+ (R07618, EC 1.8.1.4). Catalysed by dihydrolipoyl dehydrogenase: GT50_03330, GT50_15020.
- Sinigrin-6-phosphate + H2O <=> Allyl isothiocyanate + Sulfate + D-Glucose 6-phosphate (R13792, EC 3.2.1.86). Catalysed by 6-phospho-beta-glucosidase: GT50_15450.

Other genes on the map
- GT50_17555: nitric oxide synthase oxygenase [K00491; EC 1.14.14.47]
- GT50_02590: phosphate acyltransferase [K03621; EC 2.3.1.274]

This pathway is Biosynthesis of secondary metabolites - Geobacillus stearothermophilus.
KEGG pathway gse01110

Modules complete in this genome
- Lysine biosynthesis, DAP aminotransferase pathway, aspartate => lysine (M00527)
- Valine/isoleucine biosynthesis, pyruvate => valine / 2-oxobutanoate => isoleucine (M00019)
- Cysteine biosynthesis, serine => cysteine (M00021)
- Shikimate pathway, phosphoenolpyruvate + erythrose-4P => chorismate (M00022)
- Riboflavin biosynthesis, plants and bacteria, GTP => riboflavin/FMN/FAD (M00125)
- Histidine biosynthesis, PRPP => histidine (M00026)
- Glyoxylate cycle (M00012)
- Menaquinone biosynthesis, chorismate (+ polyprenyl-PP) => menaquinol (M00116)
- Pantothenate biosynthesis, valine/L-aspartate => pantothenate (M00119)
- Threonine biosynthesis, aspartate => homoserine => threonine (M00018)
- Leucine biosynthesis, 2-oxoisovalerate => 2-oxoisocaproate (M00432)
- Siroheme biosynthesis, glutamyl-tRNA => siroheme (M00846)

Related pathways
- Glycolysis / Gluconeogenesis; Citrate cycle (TCA cycle); Pentose phosphate pathway; Ascorbate and aldarate metabolism; Mycolic acid biosynthesis; Ubiquinone and other terpenoid-quinone biosynthesis; Arginine biosynthesis; Purine metabolism; Alanine, aspartate and glutamate metabolism; Glycine, serine and threonine metabolism; Monobactam biosynthesis; Cysteine and methionine metabolism; Valine, leucine and isoleucine degradation; Valine, leucine and isoleucine biosynthesis; Lysine biosynthesis; Carbapenem biosynthesis; Histidine metabolism; Tryptophan metabolism; Phenylalanine, tyrosine and tryptophan biosynthesis; Novobiocin biosynthesis; Cyanoamino acid metabolism; Starch and sucrose metabolism; Streptomycin biosynthesis; Glycerophospholipid metabolism; alpha-Linolenic acid metabolism; Glyoxylate and dicarboxylate metabolism; Butanoate metabolism; Riboflavin metabolism; Pantothenate and CoA biosynthesis; Porphyrin metabolism; Terpenoid backbone biosynthesis; Biosynthesis of various plant secondary metabolites
